Cell wall biosynthesis in Eubacterium rectale ERR1022399
Subsystem of AGORA2 Eubacterium rectale ERR1022399, a genome-scale metabolic model of Eubacterium rectale ERR1022399, version 2.01. It holds 43 reactions and 19 genes.

1. CDP-glycerol polyglycerophosphate glycerophosphotransferase
   N-Acetyl-beta-D-mannosaminyl-1,4-N-acetyl-D- glucosaminyldiphosphoundecaprenol + 45 CDPglycerol ⇌ 45 CMP + 45 H+ + Prenol-45n teichoic acid  (cytosol)

2. D-alanine-polyphosphoribitol ligase
   45 D-alanine + 45 ATP + Prenol-45n teichoic acid → 45 AMP + 45 H2O + 45 Diphosphate + Prenol-45n teichoic acid-alanine substituted  (cytosol)

3. Teichoic acid D-alanine substituted export
   Peptidoglycan polymer (n-1 subunits) + Prenol-45n teichoic acid-alanine substituted ⇌ glycerol teichoic acid (n=45), linked, D-ala substituted + Undecaprenyl phosphate  (cytosol)
   Genes: unknown gene and ERR1022399.contigs.RAST.CDS.1253

4. UDP-N-acetylglucosamine:undecaprenylphosphate N-acetylglucosamine -1-phosphate transferase, EC 2.7.8.33
   UDP-N-acetyl-alpha-D-glucosamine(2-) + Undecaprenyl phosphate → UMP + Undecaprenyl diphospho N-acetyl-glucosamine  (cytosol)

5. Minor teichoic acid synthesis (n=30)
   H2O + 30 UDP-N-acetyl-D-galactosamine(2-) + 30 UDPglucose ⇌ minor teichoic acid (acetylgalactosamine glucose phosphate, n=30) + 30 UDP + 30 UMP  (cytosol)

6. phospho-N-acetylmuramoyl-pentapeptide-transferase (gamma-glutamate), EC 2.7.8.13
   UDP-N-acetylmuramoyl-L-alanyl-gamma-D-glutamyl-L-lysyl-D-alanyl-D-alanine + Undecaprenyl phosphate → Undecaprenyl-diphospho-N-acetylmuramoyl-L-alanyl-gamma-D-glutamyl-L-lysyl-D-alanyl-D-alanine + UMP  (cytosol)
   Genes: ERR1022399.contigs.RAST.CDS.1392

7. UDP-N-acetylglucosamine-N-acetylmuramyl-(pentapeptide)pyrophosphoryl-undecaprenol N-acetylglucosamine transferase, EC 2.4.1.227
   Undecaprenyl-diphospho-N-acetylmuramoyl-L-alanyl-gamma-D-glutamyl-L-lysyl-D-alanyl-D-alanine + UDP-N-acetyl-alpha-D-glucosamine(2-) → H+ + Undecaprenyl-diphospho-N-acetylmuramoyl-(N-acetylglucosamine)-L-alanyl-gamma-D-glutamyl-L-lysyl-D-alanyl-D-alanine + UDP  (cytosol)
   Genes: ERR1022399.contigs.RAST.CDS.273

8. glutamine synthetase (uaaGgla), EC 6.3.1.2
   ATP + Ammonium + Undecaprenyl-diphospho-N-acetylmuramoyl-(N-acetylglucosamine)-L-alanyl-gamma-D-glutamyl-L-lysyl-D-alanyl-D-alanine → ADP + H+ + phosphate + Undecaprenyl-diphospho-N-acetylmuramoyl-(N-acetylglucosamine)-L-alanyl-D-isoglutaminyl-L-lysyl-D-alanyl-D-alanine  (cytosol)
   Genes: ERR1022399.contigs.RAST.CDS.2837

9. phospho-N-acetylmuramoyl-pentapeptide-transferase (meso-2,6-diaminopimelate), EC 2.7.8.13
   Undecaprenyl phosphate + UDP-N-acetylmuramoyl-L-alanyl-D-glutamyl-meso-2,6-diaminopimeloyl-D-alanyl-D-alanine → Undecaprenyl-diphospho-N-acetylmuramoyl-L-alanyl-D-glutamyl-meso-2,6-diaminopimeloyl-D-alanyl-D-alanine + UMP  (cytosol)
   Genes: ERR1022399.contigs.RAST.CDS.1392

10. UDP-N-acetylglucosamine-N-acetylmuramyl-(pentapeptide)pyrophosphoryl-undecaprenol N-acetylglucosamine transferase, EC 2.4.1.227
   UDP-N-acetyl-alpha-D-glucosamine(2-) + Undecaprenyl-diphospho-N-acetylmuramoyl-L-alanyl-D-glutamyl-meso-2,6-diaminopimeloyl-D-alanyl-D-alanine → H+ + Undecaprenyl-diphospho-N-acetylmuramoyl-(N-acetylglucosamine)-L-ala-D-glu-meso-2,6-diaminopimeloyl-D-ala-D-ala + UDP  (cytosol)
   Genes: ERR1022399.contigs.RAST.CDS.273

11. glutamine synthetase (uaagmda), EC 6.3.1.2
   ATP + Ammonium + Undecaprenyl-diphospho-N-acetylmuramoyl-(N-acetylglucosamine)-L-ala-D-glu-meso-2,6-diaminopimeloyl-D-ala-D-ala → ADP + H+ + phosphate + Undecaprenyl-diphospho-N-acetylmuramoyl-(N-acetylglucosamine)-L-alanyl-D-glutaminyl-meso-2,6-diaminopimeloyl-D-alanyl-D-alanine  (cytosol)
   Genes: ERR1022399.contigs.RAST.CDS.2837

12. Peptidoglycan subunit synthesis
   Peptidoglycan polymer (n-1 subunits) + H+ + Undecaprenyl-diphospho-N-acetylmuramoyl-(N-acetylglucosamine)-L-ala-D-glu-meso-2,6-diaminopimeloyl-D-ala-D-ala → Peptidoglycan polymer (n subunits) + CO2 + Undecaprenyl diphosphate  (cytosol)
   Genes: ERR1022399.contigs.RAST.CDS.702 or ERR1022399.contigs.RAST.CDS.2380

13. undecaprenyl-diphosphatase, EC 3.6.1.27
   H2O + Undecaprenyl diphosphate → H+ + phosphate + Undecaprenyl phosphate  (cytosol)
   Genes: ERR1022399.contigs.RAST.CDS.2698

14. Teichoic acid glucose substituted export
   Peptidoglycan polymer (n-1 subunits) + Prenol-45n teichoic acid-glucose substituted ⇌ glycerol teichoic acid (n=45), linked, glucose substituted + Undecaprenyl phosphate  (cytosol)
   Genes: unknown gene and ERR1022399.contigs.RAST.CDS.1253

15. Teichoic acid unsubstituted export
   Peptidoglycan polymer (n-1 subunits) + Prenol-45n teichoic acid ⇌ glycerol teichoic acid (n=45), linked, unsubstituted + Undecaprenyl phosphate  (cytosol)
   Genes: unknown gene and ERR1022399.contigs.RAST.CDS.1253

16. Polyglycerol-phosphate alpha-glucosyltransferase
   Prenol-45n teichoic acid + 45 UDPglucose ⇌ 45 H+ + Prenol-45n teichoic acid-glucose substituted + 45 UDP  (cytosol)

17. glucosamine-1-phosphate N-acetyltransferase, EC 2.3.1.157
   Acetyl-CoA + D-Glucosamine 1-phosphate → N-Acetyl-D-glucosamine 1-phosphate + CoA + H+  (cytosol)
   Genes: ERR1022399.contigs.RAST.CDS.1871 and unknown gene

18. glutamine synthetase (uaaAgld), EC 6.3.1.2
   ATP + Ammonium + Undecaprenyl-diphospho-N-acetylmuramoyl-(N-acetylglucosamine)-L-alanyl-D-glutamyl-L-lysyl-D-alanyl-D-alanine → ADP + H+ + phosphate + Undecaprenyl-diphospho-N-acetylmuramoyl-(N-acetylglucosamine)-L-alanyl-D-glutaminyl-L-lysyl-D-alanyl-D-alanine  (cytosol)
   Genes: ERR1022399.contigs.RAST.CDS.2837

19. Hexadecanoyl(palmitoyl)-glycerol-3-phosphate O-acyltransferase
   Glycerol 3-phosphate + fa6coa,Iso-C16:0 CoA Isohexadecanoyl-CoA ⇌ 1-hexadecanoyl-sn-glycerol 3-phosphate + CoA  (cytosol)
   Genes: ERR1022399.contigs.RAST.CDS.1553 and (ERR1022399.contigs.RAST.CDS.1984 or ERR1022399.contigs.RAST.CDS.2343)

20. isoheptadecanoyl-UDP-glucosyltransferase (monoglucosyl)
   1,2-Diisoheptadecanoyl-sn-glycerol + UDPglucose ⇌ H+ + Monoglucosyl-1,2 diisoheptadecanoylglycerol + UDP  (cytosol)
   Genes: ERR1022399.contigs.RAST.CDS.2342

21. isoheptadecanoyl-UDP-glucosyltransferase (diglucosyl)
   Monoglucosyl-1,2 diisoheptadecanoylglycerol + UDPglucose ⇌ Diglucosyl-1,2 diisoheptadecanoylglycerol + H+ + UDP  (cytosol)
   Genes: ERR1022399.contigs.RAST.CDS.2342

22. isopentadecanoyl-UDP-glucosyltransferase (monoglucosyl)
   1,2-Diisopentadecanoyl-sn-glycerol + UDPglucose ⇌ H+ + Monoglucosyl-1,2 diisopentadecanoylglycerol + UDP  (cytosol)
   Genes: ERR1022399.contigs.RAST.CDS.2342

23. isopentadecanoyl-UDP-glucosyltransferase (diglucosyl)
   Monoglucosyl-1,2 diisopentadecanoylglycerol + UDPglucose ⇌ Diglucosyl-1,2 diisopentadecanoylglycerol + H+ + UDP  (cytosol)
   Genes: ERR1022399.contigs.RAST.CDS.2342

24. isotetradecanoyl-UDP-glucosyltransferase (monoglucosyl)
   1,2-Diisotetradecanoyl-sn-glycerol + UDPglucose ⇌ H+ + Monoglucosyl-1,2 diisotetradecanoylglycerol + UDP  (cytosol)
   Genes: ERR1022399.contigs.RAST.CDS.2342

25. isotetradecanoyl-UDP-glucosyltransferase (diglucosyl)
   Monoglucosyl-1,2 diisotetradecanoylglycerol + UDPglucose ⇌ Diglucosyl-1,2 diisotetradecanoylglycerol + H+ + UDP  (cytosol)
   Genes: ERR1022399.contigs.RAST.CDS.2342

26. isohexadecanoyl-UDP-glucosyltransferase (monoglucosyl)
   1,2-Diisohexadecanoyl-sn-glycerol + UDPglucose ⇌ H+ + Monoglucosyl-1,2 diisohexadecanoylglycerol + UDP  (cytosol)
   Genes: ERR1022399.contigs.RAST.CDS.2342

27. isohexadecanoyl-UDP-glucosyltransferase (diglucosyl)
   Monoglucosyl-1,2 diisohexadecanoylglycerol + UDPglucose ⇌ Diglucosyl-1,2 diisohexadecanoylglycerol + H+ + UDP  (cytosol)
   Genes: ERR1022399.contigs.RAST.CDS.2342

28. Myristoyl-UDP-glucosyltransferase monoglucosyl
   1,2-Diacyl-sn-glycerol (ditetradecanoyl, n-C14:0) + UDPglucose ⇌ H+ + Monoglucosyl-1,2 dimyristoylglycerol + UDP  (cytosol)
   Genes: ERR1022399.contigs.RAST.CDS.2342

29. Myristoyl-UDP-glucosyltransferase diglucosyl
   Monoglucosyl-1,2 dimyristoylglycerol + UDPglucose ⇌ Diglucosyl-1,2 dimyristoylglycerol + H+ + UDP  (cytosol)
   Genes: ERR1022399.contigs.RAST.CDS.2342

30. phosphoglucosamine mutase, EC 5.4.2.10
   D-Glucosamine 1-phosphate ⇌ D-Glucosamine 6-phosphate  (cytosol)
   Genes: ERR1022399.contigs.RAST.CDS.1234

31. Palmitoyl-UDP-glucosyltransferase monoglucosyl
   1,2-Diacyl-sn-glycerol (dihexadecanoyl, n-C16:0) + UDPglucose ⇌ H+ + Monoglucosyl-1,2 dipalmitoylglycerol + UDP  (cytosol)
   Genes: ERR1022399.contigs.RAST.CDS.2342

32. Palmitoyl-UDP-glucosyltransferase diglucosyl
   Monoglucosyl-1,2 dipalmitoylglycerol + UDPglucose ⇌ Diglucosyl-1,2 dipalmitoylglycerol + H+ + UDP  (cytosol)
   Genes: ERR1022399.contigs.RAST.CDS.2342

33. Stearoyl-glycerol-3-phosphate O-acyltransferase
   Glycerol 3-phosphate + Stearoyl-CoA (n-C18:0CoA) → 1-octadecanoyl-sn-glycerol 3-phosphate + CoA  (cytosol)
   Genes: (ERR1022399.contigs.RAST.CDS.2343 or ERR1022399.contigs.RAST.CDS.1984) and ERR1022399.contigs.RAST.CDS.1553

34. Stearoyl-UDP-glucosyltransferase monoglucosyl
   1,2-Diacyl-sn-glycerol (dioctadecanoyl, n-C18:0) + UDPglucose → H+ + Monoglucosyl-1,2 distearoylglycerol + UDP  (cytosol)
   Genes: ERR1022399.contigs.RAST.CDS.2342

35. Stearoyl-UDP-glucosyltransferase diglucosyl
   Monoglucosyl-1,2 distearoylglycerol + UDPglucose → Diglucosyl-1,2 distearoylglycerol + H+ + UDP  (cytosol)
   Genes: ERR1022399.contigs.RAST.CDS.2342

36. Tetradecanoyl-CoA(myristoyl)-glycerol-3-phosphate O-acyltransferase
   Glycerol 3-phosphate + Tetradecanoyl-CoA (n-C14:0CoA) ⇌ 1-tetradecanoyl-sn-glycerol 3-phosphate + CoA  (cytosol)
   Genes: (ERR1022399.contigs.RAST.CDS.2343 or ERR1022399.contigs.RAST.CDS.1984) and ERR1022399.contigs.RAST.CDS.1553

37. DTDP-4-Dehydrorhamnose 3, 5-Epimerase, EC 5.1.3.13
   dTDP-4-dehydro-6-deoxy-alpha-D-glucose(2-) → dTDP-4-dehydro-6-deoxy-L-mannose(2-)  (cytosol)
   Genes: ERR1022399.contigs.RAST.CDS.1246

38. UDP-N-acetylenolpyruvoylglucosamine reductase, EC 1.1.1.158
   H+ + NADPH + UDP-N-acetyl-3-O-(1-carboxyvinyl)-D-glucosamine → NADP+ + UDP-N-acetylmuramate  (cytosol)
   Genes: ERR1022399.contigs.RAST.CDS.1350

39. UDP-N-acetylmuramoyl-L-alanine synthetase, EC 6.3.2.8
   L-alanine + ATP + UDP-N-acetylmuramate → ADP + H+ + phosphate + UDP-N-acetylmuramoyl-L-alanine  (cytosol)
   Genes: ERR1022399.contigs.RAST.CDS.1779

40. UDP-N-acetylmuramoyl-L-alanyl-D-glutamate synthetase, EC 6.3.2.9
   ATP + D-Glutamate + UDP-N-acetylmuramoyl-L-alanine → ADP + H+ + phosphate + UDP-N-acetylmuramoyl-L-alanyl-D-glutamate  (cytosol)
   Genes: ERR1022399.contigs.RAST.CDS.1948

41. UDP-N-acetylmuramoyl-L-alanyl-D-glutamyl-meso-2,6-diaminopimelate synthetase, EC 6.3.2.13
   meso-2,6-Diaminoheptanedioate + ATP + UDP-N-acetylmuramoyl-L-alanyl-D-glutamate → ADP + H+ + phosphate + UDP-N-acetylmuramoyl-L-alanyl-D-gamma-glutamyl-meso-2,6-diaminopimelate  (cytosol)
   Genes: ERR1022399.contigs.RAST.CDS.1533

42. UDP-N-acetylmuramoyl-L-alanyl-D-glutamyl-meso-2,6-diaminopimeloyl-D-alanyl-D-alanine synthetase, EC 6.3.2.15
   D-Alanyl-D-alanine + ATP + UDP-N-acetylmuramoyl-L-alanyl-D-gamma-glutamyl-meso-2,6-diaminopimelate → ADP + H+ + phosphate + UDP-N-acetylmuramoyl-L-alanyl-D-glutamyl-meso-2,6-diaminopimeloyl-D-alanyl-D-alanine  (cytosol)

43. Undecaprenyl diphosphate synthase, EC 2.5.1.31
   Farnesyl diphosphate + 8 Isopentenyl diphosphate → 8 Diphosphate + Undecaprenyl diphosphate  (cytosol)
   Genes: ERR1022399.contigs.RAST.CDS.2789

Genes: ERR1022399.contigs.RAST.CDS.1871, ERR1022399.contigs.RAST.CDS.2837, ERR1022399.contigs.RAST.CDS.1553, ERR1022399.contigs.RAST.CDS.1984, ERR1022399.contigs.RAST.CDS.2343, ERR1022399.contigs.RAST.CDS.2342, ERR1022399.contigs.RAST.CDS.1392, ERR1022399.contigs.RAST.CDS.702, ERR1022399.contigs.RAST.CDS.2380, ERR1022399.contigs.RAST.CDS.1234, ERR1022399.contigs.RAST.CDS.1246, ERR1022399.contigs.RAST.CDS.1253, ERR1022399.contigs.RAST.CDS.1533, ERR1022399.contigs.RAST.CDS.273, ERR1022399.contigs.RAST.CDS.1948, ERR1022399.contigs.RAST.CDS.1779, ERR1022399.contigs.RAST.CDS.1350, ERR1022399.contigs.RAST.CDS.2698, ERR1022399.contigs.RAST.CDS.2789